AGORA2 Bradyrhizobium japonicum USDA 6: Pyrimidine catabolism
Organism: Bradyrhizobium japonicum USDA 6
15 reactions and 23 genes.

1. Cytosine Deaminase (CSND), EC 3.5.4.1
   cytosine + H2O + H+ -> Ammonium + uracil  (cytosol)
   Genes: g.23376.CDS.6065 or g.23376.CDS.6922 or g.23376.CDS.5629

2. Dihydropyrimidinase (5, 6-Dihydrouracil) (DHPM1), EC 3.5.2.2
   5,6-dihydrouracil + H2O -> N-carbamoyl-beta-alaninate + H+  (cytosol)
   Genes: g.23376.CDS.1759 or (g.23376.CDS.8019 or g.23376.CDS.1204 or g.23376.CDS.8018 or g.23376.CDS.7447 or g.23376.CDS.8195 or g.23376.CDS.4303 or g.23376.CDS.4907 or g.23376.CDS.5512 or g.23376.CDS.7062 or g.23376.CDS.4261 or g.23376.CDS.4481)

3. B-Ureidopropionase (UPPN), EC 3.5.1.6
   N-carbamoyl-beta-alaninate + H2O + 2 H+ -> beta-alanine + CO2 + Ammonium  (cytosol)
   Genes: g.23376.CDS.6813

4. Dihydropyrimidinase (Dihydrothymine) (DHPM2), EC 3.5.2.2
   5,6-dihydrothymine + H2O -> 3-Ureidoisobutyrate + H+  (cytosol)
   Genes: g.23376.CDS.1759 or (g.23376.CDS.7447 or g.23376.CDS.8195 or g.23376.CDS.8019 or g.23376.CDS.1204 or g.23376.CDS.8018 or g.23376.CDS.4481 or g.23376.CDS.4303 or g.23376.CDS.4907 or g.23376.CDS.5512 or g.23376.CDS.4261 or g.23376.CDS.7062)

5. Beta-Ureidopropionase (D-3-Amino-Isobutanoate Forming) (BUP2)
   3-Ureidoisobutyrate + H2O + 2 H+ -> D-3-Amino-isobutanoate + CO2 + Ammonium  (cytosol)
   Genes: g.23376.CDS.6813

6. DUTP Diphosphatase (DUTPDP), EC 3.6.1.-, 3.6.1.23, 3.6.1.9
   dUTP + H2O -> dUMP + H+ + Diphosphate  (cytosol)
   Genes: g.23376.CDS.638 or g.23376.CDS.604

7. 5-Nucleotidase (dUMP) (NTD1), EC 3.1.3.5, 3.1.3.89
   dUMP + H2O -> Deoxyuridine + phosphate  (cytosol)
   Genes: g.23376.CDS.7302 or g.23376.CDS.5319

8. 5-Methylcytosine aminohydrolase (MCSNAH1r), EC 3.5.4.1
   5-Methylcytosine + H2O + H+ -> Ammonium + Thymine  (cytosol)
   Genes: g.23376.CDS.5629 or g.23376.CDS.6065 or g.23376.CDS.6922

9. 5-Nucleotidase (dCMP) (NTD3), EC 3.1.3.5, 3.1.3.89
   dCMP + H2O -> Deoxycytidine + phosphate  (cytosol)
   Genes: g.23376.CDS.7302

10. Deoxycytidine Deaminase (DCYTD), EC 3.5.4.5
   Deoxycytidine + H2O + H+ -> Deoxyuridine + Ammonium  (cytosol)
   Genes: g.23376.CDS.149

11. 5-Nucleotidase (CMP) (NTD4), EC 3.1.3.5, 3.1.3.91
   CMP + H2O -> Cytidine + phosphate  (cytosol)
   Genes: g.23376.CDS.7302

12. Cytidine Deaminase (CYTD), EC 3.5.4.5
   Cytidine + H2O + H+ -> Ammonium + Uridine  (cytosol)
   Genes: g.23376.CDS.149

13. 5-Nucleotidase (dTMP) (NTD5), EC 3.1.3.35, 3.1.3.5, 3.1.3.89
   dTMP + H2O -> phosphate + Thymidine  (cytosol)
   Genes: g.23376.CDS.7302

14. P1,P4-Bis(5-nucleosyl)-tetraphosphate nucleotidohydrolase (UP4GH), EC 3.6.1.17
   H2O + P1,P4-Bis(5-uridyl) tetraphosphate; UppppU <-> 2 H+ + UMP + UTP  (cytosol)
   Genes: g.23376.CDS.4201 or g.23376.CDS.556

15. 5-Nucleotidase (UMP) (NTD2), EC 3.1.3.5
   H2O + UMP -> phosphate + Uridine  (cytosol)
   Genes: g.23376.CDS.7302